A KEGG organism pathway
Organism: Halobacteroides halobius (Prokaryotes > Bacteria > Clostridia > Halobacteroides)
The steps and any description are KEGG's general ones. This genome's genes are matched to them by orthology.
Only part of this genome's gene assignments is listed here.

## Reaction sequence 1
1) Pyruvate => (S)-2-Acetolactate. (S)-2-Acetolactate + CO2 <=> 2 Pyruvate (R00226, EC 2.2.1.6). Catalysed by acetolactate synthase I/II/III large subunit: Halha_0243; acetolactate synthase I/III small subunit: Halha_0244.
2) (S)-2-Acetolactate <=> 3-Hydroxy-3-methyl-2-oxobutanoic acid (R05071, EC 1.1.1.86). Catalysed by ketol-acid reductoisomerase: Halha_0245.
3) 3-Hydroxy-3-methyl-2-oxobutanoic acid => (R)-2,3-Dihydroxy-3-methylbutanoate. (R)-2,3-Dihydroxy-3-methylbutanoate + NADP+ <=> 3-Hydroxy-3-methyl-2-oxobutanoic acid + NADPH + H+ (R04440, EC 1.1.1.86). Catalysed by ketol-acid reductoisomerase: Halha_0245.
  Alternative to steps 2-3: (S)-2-Acetolactate => (R)-2,3-Dihydroxy-3-methylbutanoate. (R)-2,3-Dihydroxy-3-methylbutanoate + NADP+ <=> (S)-2-Acetolactate + NADPH + H+ (R04439, EC 1.1.1.86). Catalysed by ketol-acid reductoisomerase: Halha_0245.
4) (R)-2,3-Dihydroxy-3-methylbutanoate => 3-Methyl-2-oxobutanoic acid. (R)-2,3-Dihydroxy-3-methylbutanoate <=> 3-Methyl-2-oxobutanoic acid + H2O (R04441, EC 4.2.1.9). Catalysed by dihydroxy-acid dehydratase: Halha_0228, Halha_2522, Halha_2523.
5) 3-Methyl-2-oxobutanoic acid <=> L-Valine. L-Valine + 2-Oxoglutarate <=> 3-Methyl-2-oxobutanoic acid + L-Glutamate (R01214, EC 2.6.1.42). Catalysed by branched-chain amino acid aminotransferase: Halha_1587.
6) New starting compound: 2-Oxobutanoate => (S)-2-Aceto-2-hydroxybutanoate. Pyruvate + 2-Oxobutanoate <=> (S)-2-Aceto-2-hydroxybutanoate + CO2 (R08648, EC 2.2.1.6). Catalysed by acetolactate synthase I/II/III large subunit: Halha_0243; acetolactate synthase I/III small subunit: Halha_0244.
7) (S)-2-Aceto-2-hydroxybutanoate <=> (R)-3-Hydroxy-3-methyl-2-oxopentanoate (R05069, EC 1.1.1.86). Catalysed by ketol-acid reductoisomerase: Halha_0245.
8) (R)-3-Hydroxy-3-methyl-2-oxopentanoate => (R)-2,3-Dihydroxy-3-methylpentanoate. (R)-2,3-Dihydroxy-3-methylpentanoate + NADP+ <=> (R)-3-Hydroxy-3-methyl-2-oxopentanoate + NADPH + H+ (R05068, EC 1.1.1.86). Catalysed by ketol-acid reductoisomerase: Halha_0245.
9) (R)-2,3-Dihydroxy-3-methylpentanoate => (S)-3-Methyl-2-oxopentanoic acid. (R)-2,3-Dihydroxy-3-methylpentanoate <=> (S)-3-Methyl-2-oxopentanoic acid + H2O (R05070, EC 4.2.1.9). Catalysed by dihydroxy-acid dehydratase: Halha_0228, Halha_2522, Halha_2523.
10) (S)-3-Methyl-2-oxopentanoic acid <=> L-Isoleucine. L-Isoleucine + 2-Oxoglutarate <=> (S)-3-Methyl-2-oxopentanoic acid + L-Glutamate (R02199, EC 2.6.1.42). Catalysed by branched-chain amino acid aminotransferase: Halha_1587.

## Reaction sequence 2
1) L-Aspartate => 4-Phospho-L-aspartate. ATP + L-Aspartate <=> ADP + 4-Phospho-L-aspartate (R00480, EC 2.7.2.4). Catalysed by aspartate kinase: Halha_0723, Halha_1584.
2) 4-Phospho-L-aspartate => L-Aspartate 4-semialdehyde. L-Aspartate 4-semialdehyde + Orthophosphate + NADP+ <=> 4-Phospho-L-aspartate + NADPH + H+ (R02291, EC 1.2.1.11). Catalysed by aspartate-semialdehyde dehydrogenase: Halha_0722.
3) L-Aspartate 4-semialdehyde => (2S,4S)-4-Hydroxy-2,3,4,5-tetrahydrodipicolinate. L-Aspartate 4-semialdehyde + Pyruvate <=> (2S,4S)-4-Hydroxy-2,3,4,5-tetrahydrodipicolinate + H2O (R10147, EC 4.3.3.7). Catalysed by 4-hydroxy-tetrahydrodipicolinate synthase: Halha_0724.
4) (2S,4S)-4-Hydroxy-2,3,4,5-tetrahydrodipicolinate => 2,3,4,5-Tetrahydrodipicolinate. 2,3,4,5-Tetrahydrodipicolinate + NAD+ + H2O <=> (2S,4S)-4-Hydroxy-2,3,4,5-tetrahydrodipicolinate + NADH + H+ (R04198, EC 1.17.1.8). Catalysed by 4-hydroxy-tetrahydrodipicolinate reductase: Halha_0719. Alternatively: 2,3,4,5-Tetrahydrodipicolinate + NADP+ + H2O <=> (2S,4S)-4-Hydroxy-2,3,4,5-tetrahydrodipicolinate + NADPH + H+ (R04199, EC 1.17.1.8). Catalysed by 4-hydroxy-tetrahydrodipicolinate reductase: Halha_0719.
5) 2,3,4,5-Tetrahydrodipicolinate => LL-2,6-Diaminoheptanedioate. LL-2,6-Diaminoheptanedioate + 2-Oxoglutarate <=> 2,3,4,5-Tetrahydrodipicolinate + L-Glutamate + H2O (R07613, EC 2.6.1.83). Catalysed by LL-diaminopimelate aminotransferase: Halha_1139.
6) LL-2,6-Diaminoheptanedioate <=> meso-2,6-Diaminoheptanedioate (R02735, EC 5.1.1.7). Catalysed by diaminopimelate epimerase: Halha_0974.
7) meso-2,6-Diaminoheptanedioate => L-Lysine. meso-2,6-Diaminoheptanedioate <=> L-Lysine + CO2 (R00451, EC 4.1.1.20). Catalysed by diaminopimelate decarboxylase: Halha_0605.

## Reaction sequence 3
1) 5-Phospho-alpha-D-ribose 1-diphosphate => 1-(5-Phospho-D-ribosyl)-ATP. 1-(5-Phospho-D-ribosyl)-ATP + Diphosphate <=> ATP + 5-Phospho-alpha-D-ribose 1-diphosphate (R01071, EC 2.4.2.17). Catalysed by ATP phosphoribosyltransferase: Halha_0989.
2) 1-(5-Phospho-D-ribosyl)-ATP => Phosphoribosyl-AMP. 1-(5-Phospho-D-ribosyl)-ATP + H2O <=> Phosphoribosyl-AMP + Diphosphate (R04035, EC 3.6.1.31). Catalysed by phosphoribosyl-AMP cyclohydrolase / phosphoribosyl-ATP pyrophosphohydrolase: Halha_0995.
3) Phosphoribosyl-AMP => 5-(5-Phospho-D-ribosylaminoformimino)-1-(5-phosphoribosyl)-imidazole-4-carboxamide. Phosphoribosyl-AMP + H2O <=> 5-(5-Phospho-D-ribosylaminoformimino)-1-(5-phosphoribosyl)-imidazole-4-carboxamide (R04037, EC 3.5.4.19). Catalysed by phosphoribosyl-AMP cyclohydrolase / phosphoribosyl-ATP pyrophosphohydrolase: Halha_0995.
4) 5-(5-Phospho-D-ribosylaminoformimino)-1-(5-phosphoribosyl)-imidazole-4-carboxamide <=> N-(5'-Phospho-D-1'-ribulosylformimino)-5-amino-1-(5''-phospho-D-ribosyl)-4-imidazolecarboxamide (R04640, EC 5.3.1.16). Catalysed by phosphoribosylformimino-5-aminoimidazole carboxamide ribotide isomerase: Halha_0993.
5) N-(5'-Phospho-D-1'-ribulosylformimino)-5-amino-1-(5''-phospho-D-ribosyl)-4-imidazolecarboxamide => D-erythro-1-(Imidazol-4-yl)glycerol 3-phosphate. N-(5'-Phospho-D-1'-ribulosylformimino)-5-amino-1-(5''-phospho-D-ribosyl)-4-imidazolecarboxamide + L-Glutamine <=> D-erythro-1-(Imidazol-4-yl)glycerol 3-phosphate + 1-(5'-Phosphoribosyl)-5-amino-4-imidazolecarboxamide + L-Glutamate (R04558, EC 4.3.2.10). Catalysed by imidazole glycerol-phosphate synthase subunit HisF: Halha_0994; imidazole glycerol-phosphate synthase subunit HisH: Halha_0992.
6) D-erythro-1-(Imidazol-4-yl)glycerol 3-phosphate => 3-(Imidazol-4-yl)-2-oxopropyl phosphate. D-erythro-1-(Imidazol-4-yl)glycerol 3-phosphate <=> 3-(Imidazol-4-yl)-2-oxopropyl phosphate + H2O (R03457, EC 4.2.1.19). Catalysed by imidazoleglycerol-phosphate dehydratase: Halha_0991.
7) 3-(Imidazol-4-yl)-2-oxopropyl phosphate => L-Histidinol phosphate. L-Histidinol phosphate + 2-Oxoglutarate <=> 3-(Imidazol-4-yl)-2-oxopropyl phosphate + L-Glutamate (R03243, EC 2.6.1.9). Catalysed by histidinol-phosphate aminotransferase: Halha_1408.
8) L-Histidinol phosphate => L-Histidinol. L-Histidinol phosphate + H2O <=> L-Histidinol + Orthophosphate (R03013, EC 3.1.3.15). Catalysed by histidinol-phosphatase (PHP family): Halha_0379.
9) L-Histidinol => L-Histidinal. L-Histidinol + NAD+ <=> L-Histidinal + NADH + H+ (R03012, EC 1.1.1.23). Catalysed by histidinol dehydrogenase: Halha_0990.
10) L-Histidinal => L-Histidine. L-Histidinal + H2O + NAD+ <=> L-Histidine + NADH + H+ (R01163, EC 1.1.1.23). Catalysed by histidinol dehydrogenase: Halha_0990.

## Reaction sequence 4
1) Phosphoenolpyruvate + D-Erythrose 4-phosphate => 2-Dehydro-3-deoxy-D-arabino-heptonate 7-phosphate. Phosphoenolpyruvate + D-Erythrose 4-phosphate + H2O <=> 2-Dehydro-3-deoxy-D-arabino-heptonate 7-phosphate + Orthophosphate (R01826, EC 2.5.1.54). Catalysed by 3-deoxy-7-phosphoheptulonate synthase: Halha_1407, Halha_1683.
2) 2-Dehydro-3-deoxy-D-arabino-heptonate 7-phosphate => 3-Dehydroquinate. 2-Dehydro-3-deoxy-D-arabino-heptonate 7-phosphate <=> 3-Dehydroquinate + Orthophosphate (R03083, EC 4.2.3.4). Catalysed by 3-dehydroquinate synthase: Halha_0528.
3) 3-Dehydroquinate => 3-Dehydroshikimate. 3-Dehydroquinate <=> 3-Dehydroshikimate + H2O (R03084, EC 4.2.1.10). Catalysed by 3-dehydroquinate dehydratase II: Halha_0529.
4) 3-Dehydroshikimate => Shikimate. Shikimate + NADP+ <=> 3-Dehydroshikimate + NADPH + H+ (R02413, EC 1.1.1.25). Catalysed by shikimate dehydrogenase: Halha_0515.
5) Shikimate => Shikimate 3-phosphate. ATP + Shikimate <=> ADP + Shikimate 3-phosphate (R02412, EC 2.7.1.71). Catalysed by shikimate kinase: Halha_0527.
6) Shikimate 3-phosphate => 5-O-(1-Carboxyvinyl)-3-phosphoshikimate. Phosphoenolpyruvate + Shikimate 3-phosphate <=> Orthophosphate + 5-O-(1-Carboxyvinyl)-3-phosphoshikimate (R03460, EC 2.5.1.19). Catalysed by 3-phosphoshikimate 1-carboxyvinyltransferase: Halha_1405.
7) 5-O-(1-Carboxyvinyl)-3-phosphoshikimate => Chorismate. 5-O-(1-Carboxyvinyl)-3-phosphoshikimate <=> Chorismate + Orthophosphate (R01714, EC 4.2.3.5). Catalysed by chorismate synthase: Halha_0526.

## Reaction sequence 5
1) Chorismate => Anthranilate. Chorismate + Ammonia <=> Anthranilate + Pyruvate + H2O (R00985, EC 4.1.3.27). Catalysed by anthranilate synthase component I: Halha_0389; anthranilate synthase component II: Halha_0390. Alternatively: Chorismate + L-Glutamine <=> Anthranilate + Pyruvate + L-Glutamate (R00986, EC 4.1.3.27). Catalysed by anthranilate synthase component I: Halha_0389; anthranilate synthase component II: Halha_0390.
2) Anthranilate => N-(5-Phospho-D-ribosyl)anthranilate. N-(5-Phospho-D-ribosyl)anthranilate + Diphosphate <=> Anthranilate + 5-Phospho-alpha-D-ribose 1-diphosphate (R01073, EC 2.4.2.18). Catalysed by anthranilate phosphoribosyltransferase: Halha_0391.
3) N-(5-Phospho-D-ribosyl)anthranilate <=> 1-(2-Carboxyphenylamino)-1-deoxy-D-ribulose 5-phosphate (R03509, EC 5.3.1.24). Catalysed by phosphoribosylanthranilate isomerase: Halha_0393.
4) 1-(2-Carboxyphenylamino)-1-deoxy-D-ribulose 5-phosphate => Indoleglycerol phosphate. 1-(2-Carboxyphenylamino)-1-deoxy-D-ribulose 5-phosphate <=> Indoleglycerol phosphate + CO2 + H2O (R03508, EC 4.1.1.48). Catalysed by indole-3-glycerol phosphate synthase: Halha_0392.
5) Indoleglycerol phosphate => L-Tryptophan. L-Serine + Indoleglycerol phosphate <=> L-Tryptophan + D-Glyceraldehyde 3-phosphate + H2O (R02722, EC 4.2.1.20). Catalysed by tryptophan synthase alpha chain: Halha_0395; tryptophan synthase beta chain: Halha_0394.

## Reaction sequence 6
1) Glycerone phosphate <=> D-Glyceraldehyde 3-phosphate. D-Glyceraldehyde 3-phosphate <=> Glycerone phosphate (R01015, EC 5.3.1.1). Catalysed by triosephosphate isomerase (TIM): Halha_2108.
2) D-Glyceraldehyde 3-phosphate <=> 3-Phospho-D-glyceroyl phosphate. D-Glyceraldehyde 3-phosphate + Orthophosphate + NAD+ <=> 3-Phospho-D-glyceroyl phosphate + NADH + H+ (R01061, EC 1.2.1.12). Catalysed by glyceraldehyde 3-phosphate dehydrogenase (phosphorylating): Halha_2110.
3) 3-Phospho-D-glyceroyl phosphate <=> 3-Phospho-D-glycerate. ATP + 3-Phospho-D-glycerate <=> ADP + 3-Phospho-D-glyceroyl phosphate (R01512, EC 2.7.2.3). Catalysed by phosphoglycerate kinase: Halha_2109.
4) 3-Phospho-D-glycerate <=> 2-Phospho-D-glycerate. 2-Phospho-D-glycerate <=> 3-Phospho-D-glycerate (R01518, EC 5.4.2.12). Catalysed by 2,3-bisphosphoglycerate-independent phosphoglycerate mutase: Halha_2107.
5) 2-Phospho-D-glycerate <=> Phosphoenolpyruvate. 2-Phospho-D-glycerate <=> Phosphoenolpyruvate + H2O (R00658, EC 4.2.1.11). Catalysed by enolase 1/2/3: Halha_2106.
6) Phosphoenolpyruvate => Pyruvate. ATP + Pyruvate <=> ADP + Phosphoenolpyruvate (R00200, EC 2.7.1.40). Catalysed by pyruvate kinase: Halha_0399.

## Reaction sequence 7
1) L-Aspartate => 4-Phospho-L-aspartate. Reaction R00480 (Halha_0723, Halha_1584), as in step 1 of reaction sequence 2.
2) 4-Phospho-L-aspartate => L-Aspartate 4-semialdehyde. Reaction R02291 (Halha_0722), as in step 2 of reaction sequence 2.
3) L-Aspartate 4-semialdehyde => L-Homoserine. L-Homoserine + NAD+ <=> L-Aspartate 4-semialdehyde + NADH + H+ (R01773, EC 1.1.1.3). Catalysed by homoserine dehydrogenase: Halha_1585. Alternatively: L-Homoserine + NADP+ <=> L-Aspartate 4-semialdehyde + NADPH + H+ (R01775, EC 1.1.1.3). Catalysed by homoserine dehydrogenase: Halha_1585.
4) L-Homoserine => O-Phospho-L-homoserine. ATP + L-Homoserine <=> ADP + O-Phospho-L-homoserine (R01771, EC 2.7.1.39). Catalysed by homoserine kinase: Halha_1583.
5) O-Phospho-L-homoserine => L-Threonine. O-Phospho-L-homoserine + H2O <=> L-Threonine + Orthophosphate (R01466, EC 4.2.3.1). Catalysed by threonine synthase: Halha_2142.

## Reaction sequence 8
1) L-Glutamate => N-Acetyl-L-glutamate. Acetyl-CoA + L-Glutamate <=> CoA + N-Acetyl-L-glutamate (R00259, EC 2.3.1.1). Catalysed by glutamate N-acetyltransferase / amino-acid N-acetyltransferase: Halha_0755.
2) N-Acetyl-L-glutamate => N-Acetyl-L-glutamate 5-phosphate. ATP + N-Acetyl-L-glutamate <=> ADP + N-Acetyl-L-glutamate 5-phosphate (R02649, EC 2.7.2.8). Catalysed by acetylglutamate kinase: Halha_0756.
3) N-Acetyl-L-glutamate 5-phosphate => N-Acetyl-L-glutamate 5-semialdehyde. N-Acetyl-L-glutamate 5-semialdehyde + Orthophosphate + NADP+ <=> N-Acetyl-L-glutamate 5-phosphate + NADPH + H+ (R03443, EC 1.2.1.38). Catalysed by N-acetyl-gamma-glutamyl-phosphate reductase: Halha_0754.
4) N-Acetyl-L-glutamate 5-semialdehyde => N-Acetylornithine. N-Acetylornithine + 2-Oxoglutarate <=> N-Acetyl-L-glutamate 5-semialdehyde + L-Glutamate (R02283, EC 2.6.1.11). Catalysed by acetylornithine/N-succinyldiaminopimelate aminotransferase: Halha_0757.
5) N-Acetylornithine => L-Ornithine. N-Acetylornithine + L-Glutamate <=> L-Ornithine + N-Acetyl-L-glutamate (R02282, EC 2.3.1.35). Catalysed by glutamate N-acetyltransferase / amino-acid N-acetyltransferase: Halha_0755.

## Reaction sequence 9
1) D-Fructose 6-phosphate + D-Glyceraldehyde 3-phosphate <=> D-Erythrose 4-phosphate + D-Xylulose 5-phosphate (R01067, EC 2.2.1.1). Catalysed by transketolase: Halha_1569, Halha_1737, Halha_2221, Halha_2222, Halha_2324.
2) D-Erythrose 4-phosphate + D-Fructose 6-phosphate <=> Sedoheptulose 7-phosphate + D-Glyceraldehyde 3-phosphate. Sedoheptulose 7-phosphate + D-Glyceraldehyde 3-phosphate <=> D-Erythrose 4-phosphate + D-Fructose 6-phosphate (R08575, EC 2.2.1.2). Catalysed by transaldolase: Halha_1570, Halha_1738, Halha_2325.
3) Sedoheptulose 7-phosphate + D-Glyceraldehyde 3-phosphate <=> D-Ribose 5-phosphate + D-Xylulose 5-phosphate (R01641, EC 2.2.1.1). Catalysed by transketolase: Halha_1569, Halha_1737, Halha_2221, Halha_2222, Halha_2324.
4) D-Xylulose 5-phosphate <=> D-Ribulose 5-phosphate. D-Ribulose 5-phosphate <=> D-Xylulose 5-phosphate (R01529, EC 5.1.3.1). Catalysed by ribulose-phosphate 3-epimerase: Halha_0891, Halha_2323, Halha_2327.
5) D-Ribulose 5-phosphate <=> D-Ribose 5-phosphate. D-Ribose 5-phosphate <=> D-Ribulose 5-phosphate (R01056, EC 5.3.1.6). Catalysed by ribose 5-phosphate isomerase B: Halha_2472.

## Reaction sequence 10
1) Oxaloacetate + Acetyl-CoA => Citrate. Citrate + CoA <=> Acetyl-CoA + H2O + Oxaloacetate (R00351, EC 2.3.3.1). Catalysed by citrate synthase: Halha_2300.
2) Citrate => Isocitrate. Citrate <=> cis-Aconitate + H2O (R01325, EC 4.2.1.3). Catalysed by aconitate hydratase 2 / 2-methylisocitrate dehydratase: Halha_0315. Then: Isocitrate <=> cis-Aconitate + H2O (R01900, EC 4.2.1.3). Catalysed by aconitate hydratase 2 / 2-methylisocitrate dehydratase: Halha_0315. Alternatively: Citrate <=> Isocitrate (R01324, EC 4.2.1.3). Catalysed by aconitate hydratase 2 / 2-methylisocitrate dehydratase: Halha_0315.
3) Isocitrate => 2-Oxoglutarate. Isocitrate + NAD+ <=> 2-Oxoglutarate + CO2 + NADH + H+ (R00709, EC 1.1.1.41). Catalysed by isocitrate dehydrogenase (NAD+): Halha_2299.

## Reaction sequence 11
1) L-Glutamate => L-Glutamyl 5-phosphate. ATP + L-Glutamate <=> ADP + L-Glutamyl 5-phosphate (R00239, EC 2.7.2.11). Catalysed by glutamate 5-kinase: Halha_1980.
2) L-Glutamyl 5-phosphate => L-Glutamate 5-semialdehyde. L-Glutamate 5-semialdehyde + Orthophosphate + NADP+ <=> L-Glutamyl 5-phosphate + NADPH + H+ (R03313, EC 1.2.1.41). Catalysed by glutamate-5-semialdehyde dehydrogenase: Halha_1979.
3) L-Glutamate 5-semialdehyde => (S)-1-Pyrroline-5-carboxylate. L-Glutamate 5-semialdehyde <=> (S)-1-Pyrroline-5-carboxylate + H2O (R03314). Non-enzymatic.
4) (S)-1-Pyrroline-5-carboxylate => L-Proline. L-Proline + NADP+ <=> (S)-1-Pyrroline-5-carboxylate + NADPH + H+ (R01251, EC 1.5.1.2). Catalysed by pyrroline-5-carboxylate reductase: Halha_0851.

## Reaction sequence 12
1) Carbamoyl phosphate + L-Ornithine => L-Citrulline. Carbamoyl phosphate + L-Ornithine <=> Orthophosphate + L-Citrulline (R01398, EC 2.1.3.3). Catalysed by ornithine carbamoyltransferase: Halha_0816, Halha_1040.
2) L-Citrulline + L-Aspartate => N-(L-Arginino)succinate. ATP + L-Citrulline + L-Aspartate <=> AMP + Diphosphate + N-(L-Arginino)succinate (R01954, EC 6.3.4.5). Catalysed by argininosuccinate synthase: Halha_1627.
3) N-(L-Arginino)succinate => L-Arginine + Fumarate. N-(L-Arginino)succinate <=> Fumarate + L-Arginine (R01086, EC 4.3.2.1). Catalysed by argininosuccinate lyase: Halha_1625.

## Reaction sequence 13
1) L-Serine => O-Acetyl-L-serine. L-Serine + Acetyl-CoA <=> O-Acetyl-L-serine + CoA (R00586, EC 2.3.1.30). Catalysed by serine O-acetyltransferase: Halha_0163.
2) O-Acetyl-L-serine + Hydrogen sulfide => L-Cysteine. O-Acetyl-L-serine + Hydrogen sulfide <=> L-Cysteine + Acetate (R00897, EC 2.5.1.47). Catalysed by cysteine synthase: Halha_2345.

## Reaction sequence 14 (genes listed for only part of it)
1) L-Aspartate => 4-Phospho-L-aspartate. Reaction R00480 (Halha_0723, Halha_1584), as in step 1 of reaction sequence 2.
2) 4-Phospho-L-aspartate => L-Aspartate 4-semialdehyde. Reaction R02291 (Halha_0722), as in step 2 of reaction sequence 2.
3) L-Aspartate 4-semialdehyde => L-Homoserine. Reaction R01773 (Halha_1585), as in step 3 of reaction sequence 7. Alternatively: Reaction R01775 (Halha_1585), as in step 3 of reaction sequence 7.
4) L-Homoserine => O-Succinyl-L-homoserine. Succinyl-CoA + L-Homoserine <=> CoA + O-Succinyl-L-homoserine (R01777, EC 2.3.1.46). Catalysed by homoserine O-succinyltransferase/O-acetyltransferase: Halha_1658.
5) O-Succinyl-L-homoserine => L-Cystathionine. Reaction R03260.
6) From the product of step 3: L-Homoserine => O-Phospho-L-homoserine. Reaction R01771 (Halha_1583), as in step 4 of reaction sequence 7.
7) O-Phospho-L-homoserine => L-Cystathionine. Reaction R13363.
8) L-Cystathionine => L-Homocysteine. Reaction R01286.
9) L-Homocysteine => L-Methionine. 5-Methyltetrahydrofolate + L-Homocysteine <=> Tetrahydrofolate + L-Methionine (R00946, EC 2.1.1.13). Catalysed by 5-methyltetrahydrofolate--homocysteine methyltransferase: Halha_1312.

## Reaction sequence 15
1) Chorismate <=> Prephenate (R01715, EC 5.4.99.5). Catalysed by chorismate mutase: Halha_1409; chorismate mutase: Halha_1586.
2) Prephenate => Phenylpyruvate. Prephenate <=> Phenylpyruvate + H2O + CO2 (R01373, EC 4.2.1.51). Catalysed by prephenate dehydratase: Halha_1863.
3) Phenylpyruvate => L-Phenylalanine. L-Phenylalanine + 2-Oxoglutarate <=> Phenylpyruvate + L-Glutamate (R00694, EC 2.6.1.1, 2.6.1.9). Catalysed by aspartate aminotransferase: Halha_0382; histidinol-phosphate aminotransferase: Halha_1408.

## Reaction sequence 16
1) Chorismate => Prephenate. Reaction R01715 (Halha_1409, Halha_1586), as in step 1 of reaction sequence 15.
2) Prephenate => 3-(4-Hydroxyphenyl)pyruvate. Prephenate + NAD+ <=> 3-(4-Hydroxyphenyl)pyruvate + CO2 + NADH + H+ (R01728, EC 1.3.1.12). Catalysed by prephenate dehydrogenase: Halha_1406.
3) 3-(4-Hydroxyphenyl)pyruvate => L-Tyrosine. L-Tyrosine + 2-Oxoglutarate <=> 3-(4-Hydroxyphenyl)pyruvate + L-Glutamate (R00734, EC 2.6.1.1, 2.6.1.9). Catalysed by aspartate aminotransferase: Halha_0382; histidinol-phosphate aminotransferase: Halha_1408.

## Reaction sequence 17 (genes listed for only part of it)
1) D-Ribulose 5-phosphate + Formaldehyde <=> D-arabino-Hex-3-ulose 6-phosphate. Reaction R05338.
2) D-arabino-Hex-3-ulose 6-phosphate <=> D-Fructose 6-phosphate (R05339, EC 5.3.1.27). Catalysed by 6-phospho-3-hexuloisomerase: Halha_2326.
3) D-Fructose 6-phosphate <=> D-Fructose 1,6-bisphosphate. ATP + D-Fructose 6-phosphate <=> ADP + D-Fructose 1,6-bisphosphate (R00756, EC 2.7.1.11). Catalysed by 6-phosphofructokinase 1: Halha_0398.
4) D-Fructose 1,6-bisphosphate <=> D-Glyceraldehyde 3-phosphate. D-Fructose 1,6-bisphosphate <=> Glycerone phosphate + D-Glyceraldehyde 3-phosphate (R01068, EC 4.1.2.13). Catalysed by fructose-bisphosphate aldolase, class II: Halha_2484, Halha_2508.

## Reaction sequence 18 (genes listed for only part of it)
1) Pyruvate => (R)-2-Methylmalate. Reaction R07399.
2) (R)-2-Methylmalate => 2-Methylmaleate. (R)-2-Methylmalate <=> 2-Methylmaleate + H2O (R03896, EC 4.2.1.35). Catalysed by 3-isopropylmalate/(R)-2-methylmalate dehydratase large subunit: Halha_0247; 3-isopropylmalate/(R)-2-methylmalate dehydratase small subunit: Halha_0248.
3) 2-Methylmaleate => D-erythro-3-Methylmalate. 2-Methylmaleate + H2O <=> D-erythro-3-Methylmalate (R03898, EC 4.2.1.35). Catalysed by 3-isopropylmalate/(R)-2-methylmalate dehydratase large subunit: Halha_0247; 3-isopropylmalate/(R)-2-methylmalate dehydratase small subunit: Halha_0248.
4) D-erythro-3-Methylmalate => 2-Oxobutanoate. 2-Oxobutanoate + CO2 + NADH + H+ <=> D-erythro-3-Methylmalate + NAD+ (R00994, EC 1.1.1.85). Catalysed by 3-isopropylmalate dehydrogenase: Halha_0249.

## Reaction sequence 19 (genes listed for only part of it)
1) L-Methionine => S-Adenosyl-L-methionine. Orthophosphate + Diphosphate + S-Adenosyl-L-methionine <=> ATP + L-Methionine + H2O (R00177, EC 2.5.1.6). Catalysed by S-adenosylmethionine synthetase: Halha_0869.
2) S-Adenosyl-L-methionine => S-Adenosyl-L-homocysteine. Reaction R10404.
3) S-Adenosyl-L-homocysteine => S-Ribosyl-L-homocysteine. S-Adenosyl-L-homocysteine + H2O <=> S-Ribosyl-L-homocysteine + Adenine (R00194, EC 3.2.2.9). Catalysed by adenosylhomocysteine nucleosidase: Halha_0856.
4) S-Ribosyl-L-homocysteine => L-Homocysteine. S-Ribosyl-L-homocysteine <=> (S)-4,5-Dihydroxypentane-2,3-dione + L-Homocysteine (R01291, EC 4.4.1.21). Catalysed by S-ribosylhomocysteine lyase: Halha_0862.
5) L-Homocysteine => L-Cystathionine. Reaction R10305.
6) L-Cystathionine => L-Cysteine. Reaction R01001.

## Further reactions
  N-Succinyl-2-L-amino-6-oxoheptanedioate => N-Succinyl-LL-2,6-diaminoheptanedioate. N-Succinyl-LL-2,6-diaminoheptanedioate + 2-Oxoglutarate <=> N-Succinyl-2-L-amino-6-oxoheptanedioate + L-Glutamate (R04475, EC 2.6.1.17). Catalysed by acetylornithine/N-succinyldiaminopimelate aminotransferase: Halha_0757.
  L-Threonine => 2-Oxobutanoate. L-Threonine <=> 2-Oxobutanoate + Ammonia (R00996, EC 4.3.1.19). Catalysed by threonine dehydratase: Halha_2488.
  L-Arginine => L-Ornithine + Urea. L-Arginine + H2O <=> L-Ornithine + Urea (R00551, EC 3.5.3.1). Catalysed by arginase: Halha_0225.
  3-Phospho-D-glycerate <=> 3-Phosphonooxypyruvate. 3-Phospho-D-glycerate + NAD+ <=> 3-Phosphonooxypyruvate + NADH + H+ (R01513, EC 1.1.1.95). Catalysed by D-3-phosphoglycerate dehydrogenase / 2-oxoglutarate reductase: Halha_0026, Halha_2528.
  L-Arogenate => L-Phenylalanine. L-Arogenate <=> L-Phenylalanine + H2O + CO2 (R00691, EC 4.2.1.51). Catalysed by prephenate dehydratase: Halha_1863.
  D-Ribose 5-phosphate => 5-Phospho-alpha-D-ribose 1-diphosphate. ATP + D-Ribose 5-phosphate <=> AMP + 5-Phospho-alpha-D-ribose 1-diphosphate (R01049, EC 2.7.6.1). Catalysed by ribose-phosphate pyrophosphokinase: Halha_0099.
  3-Methyl-2-oxobutanoic acid => alpha-Isopropylmalate. alpha-Isopropylmalate + CoA <=> Acetyl-CoA + 3-Methyl-2-oxobutanoic acid + H2O (R01213, EC 2.3.3.13). Catalysed by 2-isopropylmalate synthase: Halha_0246, Halha_0250.
  alpha-Isopropylmalate => (2R,3S)-3-Isopropylmalate. (2R,3S)-3-Isopropylmalate <=> alpha-Isopropylmalate (R10170, EC 4.2.1.33). Catalysed by 3-isopropylmalate/(R)-2-methylmalate dehydratase large subunit: Halha_0247; 3-isopropylmalate/(R)-2-methylmalate dehydratase small subunit: Halha_0248.
  (2R,3S)-3-Isopropylmalate => 4-Methyl-2-oxopentanoate. (2R,3S)-3-Isopropylmalate + NAD+ <=> 4-Methyl-2-oxopentanoate + CO2 + NADH + H+ (R10052, EC 1.1.1.85). Catalysed by 3-isopropylmalate dehydrogenase: Halha_0249.
  L-Aspartate <=> Oxaloacetate. L-Aspartate + 2-Oxoglutarate <=> Oxaloacetate + L-Glutamate (R00355, EC 2.6.1.1). Catalysed by aspartate aminotransferase: Halha_0382.
  L-Aspartate => L-Alanine. L-Aspartate <=> L-Alanine + CO2 (R00397, EC 4.1.1.12). Catalysed by aspartate 4-decarboxylase: Halha_1158.
  L-Aspartate => L-Asparagine. ATP + L-Aspartate + L-Glutamine + H2O <=> AMP + Diphosphate + L-Asparagine + L-Glutamate (R00578, EC 6.3.5.4). Catalysed by asparagine synthase (glutamine-hydrolysing): Halha_0810.
  L-Glutamate => L-Glutamine. ATP + L-Glutamate + Ammonia <=> ADP + Orthophosphate + L-Glutamine (R00253, EC 6.3.1.2). Catalysed by glutamine synthetase: Halha_2496.
  L-Glutamine => L-Glutamate. 2 L-Glutamate + NADP+ <=> L-Glutamine + 2-Oxoglutarate + NADPH + H+ (R00114, EC 1.4.1.13). Catalysed by glutamate synthase (NADPH) large chain: Halha_1493; glutamate synthase (NADPH) small chain: Halha_0550, Halha_1063, Halha_1492.
  L-Threonine <=> Glycine. L-Threonine <=> Glycine + Acetaldehyde (R00751, EC 4.1.2.48). Catalysed by threonine aldolase: Halha_0514.
  Glycine <=> L-Serine. 5,10-Methylenetetrahydrofolate + Glycine + H2O <=> Tetrahydrofolate + L-Serine (R00945, EC 2.1.2.1). Catalysed by glycine hydroxymethyltransferase: Halha_2471.
  L-Serine => Pyruvate. L-Serine <=> Pyruvate + Ammonia (R00220, EC 4.3.1.19). Catalysed by threonine dehydratase: Halha_2488.
  (S)-1-Pyrroline-5-carboxylate => L-Proline. L-Proline + NAD+ <=> (S)-1-Pyrroline-5-carboxylate + NADH + H+ (R01248, EC 1.5.1.2). Catalysed by pyrroline-5-carboxylate reductase: Halha_0851.
  O-Phospho-L-serine => L-Cysteine. O-Phospho-L-serine + Hydrogen sulfide <=> L-Cysteine + Orthophosphate (R07274, EC 2.5.1.47). Catalysed by cysteine synthase: Halha_2345.
  L-Histidinol => L-Histidine. L-Histidinol + 2 NAD+ + H2O <=> L-Histidine + 2 NADH + 2 H+ (R01158, EC 1.1.1.23). Catalysed by histidinol dehydrogenase: Halha_0990.
  L-Leucine <=> 4-Methyl-2-oxopentanoate. L-Leucine + 2-Oxoglutarate <=> 4-Methyl-2-oxopentanoate + L-Glutamate (R01090, EC 2.6.1.42). Catalysed by branched-chain amino acid aminotransferase: Halha_1587.

The pathway described above: Biosynthesis of amino acids - Halobacteroides halobius
KEGG pathway hhl01230
Class: Pathway map

This map presents a modular architecture of the biosynthesis pathways of twenty amino acids, which may be viewed as consisting of the core part and its extensions. The core part is the KEGG module for conversion of three-carbon compounds from glyceraldehyde-3P to pyruvate, together with the pathways around serine and glycine. This KEGG module is the most conserved one in the KEGG MODULE database and is found in almost all the completely sequenced genomes. The extensions are the pathways containing the reaction modules RM001, RM033, RM032, and RM002 for biosynthesis of branched-chain amino acids (left) and basic amino acids (bottom), and the pathways for biosynthesis of histidine and aromatic amino acids (top right). It is interesting to note that the so-called essential amino acids that cannot be synthesized in human and other organisms generally appear in these extensions. Furthermore, the bottom extension of basic amino acids appears to be most divergent containing multiple pathways for lysine biosynthesis and multiple gene sets for arginine biosynthesis.

## Modules complete in this genome
  Lysine biosynthesis, DAP aminotransferase pathway, aspartate => lysine (M00527)
  Valine/isoleucine biosynthesis, pyruvate => valine / 2-oxobutanoate => isoleucine (M00019)
  Cysteine biosynthesis, serine => cysteine (M00021)
  Shikimate pathway, phosphoenolpyruvate + erythrose-4P => chorismate (M00022)
  Tryptophan biosynthesis, chorismate => tryptophan (M00023)
  Histidine biosynthesis, PRPP => histidine (M00026)
  Ornithine biosynthesis, glutamate => ornithine (M00028)
  Citrate cycle, first carbon oxidation, oxaloacetate => 2-oxoglutarate (M00010)
  Glycolysis, core module involving three-carbon compounds (M00002)
  PRPP biosynthesis, ribose-5P => PRPP (M00005)
  Pentose phosphate pathway, non-oxidative phase, fructose-6P => ribose-5P (M00007)
  Proline biosynthesis, glutamate => proline (M00015)
  Threonine biosynthesis, aspartate => homoserine => threonine (M00018)
  Isoleucine biosynthesis, threonine => 2-oxobutanoate => isoleucine (M00570)
  Leucine biosynthesis, 2-oxoisovalerate => 2-oxoisocaproate (M00432)
  Arginine biosynthesis, ornithine => arginine (M00844)
